Ubiquinone and other terpenoid-quinone biosynthesis in Thermoactinomyces vulgaris
Subsystem of 2026.10 (emmamglass/ProbioticsAndWomensHealth), a genome-scale metabolic model of Thermoactinomyces vulgaris. It holds 20 reactions and 25 genes.
The model file names no subsystems; reactions are grouped by the subsystem or pathway that their identifiers have in BiGG, VMH, KEGG or MetaCyc, so a group may be only a fragment of its pathway.
Identifiers like tvu:AB849_006265 are KEGG genes, often of other species, which seem to stand in for this genome's matching genes.

reaction | equation | compartment | EC | gene rule | PMID
rxn14263_c: futalosine ribohydrolase | Futalosine + H2O <=> Dehypoxanthine futalosine + HYXN | cytosol | 3.2.2.26 | tvu:AB849_006265 | -
rxn15754_c: R08588 | Dehypoxanthine futalosine => Cyclic de-hypoxanthine futalosine + 2 H+ | cytosol | 1.21.-.- | tvu:AB849_001005 or dku:Desku_1548 | -
rxn15783_c: R08774 | S-Adenosyl-L-methionine + 2-Polyprenyl-6-methoxy-1,4-benzoquinone <=> 2-Polyprenyl-3-methyl-6-methoxy-1,4-benzoquinone + S-Adenosyl-homocysteine + H+ | cytosol | 2.1.1.201 | barc:AOA65_2120 or fse:DI487_04695 or cts:Ctha_1879 or tvu:AB849_011975 or serw:FY030_00375 or ljn:T285_00320 or mac:MA_1347 | -
rxn06831_c: S-Adenosyl-L-Methione:Demethylmenaquinone Methyltransferase | 2dmmq7 + S-Adenosyl-L-methionine <=> mql7 + S-Adenosyl-homocysteine + H+ | cytosol | 2.1.1.163 | barc:AOA65_2120 or fse:DI487_04695 or cts:Ctha_1879 or tvu:AB849_011975 or serw:FY030_00375 or ljn:T285_00320 or mac:MA_1347 | -
rxn16584_c: S-adenosyl-L-methione:demethylmenaquinol methyltransferase | Demethylmenaquinol + S-Adenosyl-L-methionine <=> Menaquinol + S-Adenosyl-homocysteine + H+ | cytosol | 2.1.1.163 | barc:AOA65_2120 or fse:DI487_04695 or cts:Ctha_1879 or tvu:AB849_011975 or serw:FY030_00375 or ljn:T285_00320 or mac:MA_1347 | -
rxn32357_c: R05614 | 2-Octaprenyl-3-methyl-5-hydroxy-6-methoxy-1,4-benzoquinone + S-Adenosyl-L-methionine <=> Ubiquinone-8 + S-Adenosyl-homocysteine + 3 H+ | cytosol | 2.1.1.64 | aqb:D1818_02945 | -
rxn03395_c: S-Adenosyl-L-Methionine:3-(All-Trans-Octaprenyl)Benzene-1,2-Diol 2-O-Methyltransferase | 2-Octaprenyl-6-hydroxyphenol + S-Adenosyl-L-methionine <=> 2-Octaprenyl-6-methoxyphenol + S-Adenosyl-homocysteine + H+ | cytosol | 2.1.1.222 | aqb:D1818_02945 | -
rxn33220_c: S-Adenosyl-L-Methionine:3-Polyprenylcatechol 1-O-Methyltransferase; | 3-Polyprenylcatechol + S-Adenosyl-L-methionine <=> 2-Polyprenyl-6-methoxyphenol + S-Adenosyl-homocysteine + H+ | cytosol | 2.1.1.-, 2.1.1.222 | aqb:D1818_02945 | -
rxn15785_c: R08781 | 2-Polyprenyl-3-methyl-5-hydroxy-6-methoxy-1,4-benzoquinone + S-Adenosyl-L-methionine <=> S-Adenosyl-homocysteine + Q | cytosol | 2.1.1.114, 2.1.1.64 | aqb:D1818_02945 | -
rxn11156_c: Nadh:Menaquinone Oxidoreductase | NADH + H+ + mql7 <=> NAD + Menaquinol | cytosol | 1.6.5.2 | dgi:Desgi_2643 or tvu:AB849_004555 or tvu:AB849_011185 or avt:NCTC3438_01157 | -
rxn03397_c | 2-Octaprenyl-6-methoxy-1,4-benzoquinone + S-Adenosyl-L-methionine => 2-Octaprenyl-3-methyl-6-methoxy-1,4-benzoquinone + S-Adenosyl-homocysteine + H+ | cytosol | 2.1.1.201 | barc:AOA65_2120 or fse:DI487_04695 or cts:Ctha_1879 or tvu:AB849_011975 or serw:FY030_00375 or ljn:T285_00320 or mac:MA_1347 | -
rxn04674_c: rxn04674 | Demethylphylloquinone + S-Adenosyl-L-methionine => Vitamin K1 + S-Adenosyl-homocysteine + H+ | cytosol | 2.1.1.163 | barc:AOA65_2120 or fse:DI487_04695 or cts:Ctha_1879 or tvu:AB849_011975 or serw:FY030_00375 or ljn:T285_00320 or mac:MA_1347 | -
rxn37937_c: Tyrosine Transaminase | L-Tyrosine + 2-Oxoglutarate <=> p-hydroxyphenylpyruvate + L-Glutamate | cytosol | 2.6.1.1, 2.6.1.5, 2.6.1.57 | mdv:C5Q96_00430 or tvu:AB849_011600 or tvu:AB849_011915 | -
rxn37995_c: 4-Hydroxyphenylpyruvate-Dioxygenase-Rxn.E | O2 + p-hydroxyphenylpyruvate => Homogentisate + CO2 | cytosol | 1.13.11.27 | tvu:AB849_008925 | -
rxn33766_c: 4-hydroxy-3-polyprenylbenzoate carboxy-lyase | 2-Polyprenylphenol + CO2 <=> H+ + 4-Hydroxy-3-polyprenylbenzoate | cytosol | 4.1.1.- | tvu:AB849_006095 | -
rxn11643_c: Polyisopentenylpyrolinate:4-hydroxybenzoate nonaprenyltransferase | Polyprenyl diphosphate + 4-Hydroxybenzoate <=> 4-Hydroxy-3-polyprenylbenzoate + PPi + H+ | cytosol | 2.5.1.-, 2.5.1.39 | tvu:AB849_011970 | -
rxn02831_c: O-Succinylbenzoate:CoA ligase (AMP-forming) | Succinylbenzoate + ATP + CoA => Succinylbenzoyl-CoA + PPi + AMP + H+ | cytosol | 6.2.1.26 | hmn:HM131_07670 | -
rxn25494_c: 1,4-dihydroxy-2-naphthoyl-CoA hydrolase | 1,4-Dihydroxy-2-naphthoyl-CoA + H2O => 1-4-Dihydroxy-2-naphthoate + CoA + H+ | cytosol | 3.1.2.28 | wch:wcw_0460 | -
rxn00965_c: 4-Hydroxybenzoyl-CoA hydrolase | 4-Hydroxybenzoyl-CoA + H2O => CoA + H+ + 4-Hydroxybenzoate | cytosol | 3.1.2.23 | pbb:AKN87_06390 or azi:AzCIB_1777 | -
rxn03893_c: All-Trans-Octaprenyl-Diphosphate:4-Hydroxybenzoate 3-Octaprenyltransferase | 4-Hydroxybenzoate + Farnesylfarnesylgeraniol => 3-Octaprenyl-4-hydroxybenzoate + PPi + H+ | cytosol | 2.5.1.-, 2.5.1.39 | tvu:AB849_011970 | -

Genes: tvu:AB849_006265, barc:AOA65_2120, fse:DI487_04695, cts:Ctha_1879, tvu:AB849_011975, serw:FY030_00375, ljn:T285_00320, mac:MA_1347, dgi:Desgi_2643, tvu:AB849_004555, tvu:AB849_011185, avt:NCTC3438_01157, tvu:AB849_011970, tvu:AB849_001005, dku:Desku_1548, mdv:C5Q96_00430, tvu:AB849_011600, tvu:AB849_011915, tvu:AB849_006095, hmn:HM131_07670, wch:wcw_0460, tvu:AB849_008925, aqb:D1818_02945, pbb:AKN87_06390, azi:AzCIB_1777